One subsystem of Gut microbiome atlas model msp_0455, a genome-scale metabolic model of Candidatus Gastranaerophilales sp1 (metagenomic species pangenome msp_0455): 28 reactions.
The model file names no subsystems; reactions are grouped by the subsystem or pathway that their identifiers have in BiGG, VMH, KEGG or MetaCyc, so a group may be only a fragment of its pathway.

1. serine O-acetyltransferase, EC 2.3.1.30
   Acetyl-CoA + L-Serine => CoA + O-Acetyl-L-serine  (cytosol)

2. O3-Acetyl-L-serine acetate-lyase (adding hydrogen sulfide), EC 2.5.1.47, 2.5.1.65, 4.2.99.8
   H2S + O-Acetyl-L-serine => Acetate + H+ + L-Cysteine  (cytosol)

3. L-Cysteine L-homocysteine-lyase (deaminating), EC 4.1.99.1, 4.4.1.1, 4.4.1.8
   H2O + L-Cysteine => NH3 + Pyruvate + H2S  (cytosol)

4. L-Cystine Lysteine-lyase (deaminating), EC 4.4.1.1, 4.4.1.8
   H2O + L-Cystine <=> NH3 + Pyruvate + Thiocysteine  (cytosol)

5. 3-sulfolactate bisulfite-lyase, EC 4.4.1.24
   3-Sulfolactate <=> Pyruvate + Sulfite  (cytosol)

6. O-Acetyl-L-homoserine acetate-lyase (adding methanethiol), EC 2.5.1.49, 4.2.99.8, 4.2.99.10
   H2S + O-Acetyl-L-homoserine => Acetate + H+ + Homocysteine  (cytosol)

7. S-Adenosyl-L-homocysteine hydrolase, EC 3.3.1.1
   Adenosine + Homocysteine => H2O + S-Adenosyl-homocysteine  (cytosol)

8. S-Adenosyl-L-homocysteine homocysteinylribohydrolase, EC 3.2.2.9
   H2O + S-Adenosyl-homocysteine <=> Adenine + S-Ribosylhomocysteine  (cytosol)

9. 5'-Methylthioadenosine:orthophosphate, EC 2.4.2.28
   Phosphate + H+ + 5-Methylthioadenosine <=> Adenine + methylthioribose-1-phosphate  (cytosol)

10. 5-Methylthio-5-deoxy-D-ribose-1-phosphate ketol-isomerase, EC 5.3.1.23
   methylthioribose-1-phosphate <=> methylthioribulose-1-phosphate  (cytosol)

11. S-Methyl-5-thio-D-ribulose-1-phosphate hydro-lyase, EC 4.2.1.109
   methylthioribulose-1-phosphate => H2O + 2,3-diketo5-methylthio-1-phosphopentane  (cytosol)

12. L-Cysteine:oxygen oxidoreductase, EC 1.13.11.20
   O2 + L-Cysteine => H+ + 3-Sulfinoalanine  (cytosol)

13. L-Cysteine:2-oxoglutarate aminotransferase, EC 2.6.1.3, 2.6.1.1
   2-Oxoglutarate + L-Cysteine <=> L-Glutamate + Mercaptopyruvate  (cytosol)

14. L-Cysteate:2-oxoglutarate aminotransferase, EC 2.6.1.1
   2-Oxoglutarate + L-Cysteate <=> L-Glutamate + 3-Sulfopyruvate  (cytosol)

15. 3-Sulfino-L-alanine:2-oxoglutarate aminotransferase, EC 2.6.1.1
   L-Glutamate + 3-Sulfinopyruvate => 2-Oxoglutarate + 3-Sulfinoalanine  (cytosol)

16. 2-keto-4-methylthiobutyrate transamination, EC 2.6.1.5, 2.6.1.57
   L-Glutamate + 4-methylthio 2-oxobutyrate <=> 2-Oxoglutarate + L-Methionine  (cytosol)

17. ATP:L-methione S-adenosyltransferase, EC 2.5.1.6
   H2O + ATP + L-Methionine <=> Phosphate + PPi + S-Adenosyl-L-methionine  (cytosol)

18. S-Adenosyl-L-methionine carboxy-lyase, EC 4.1.1.50
   S-Adenosyl-L-methionine + H+ => CO2 + S-Adenosylmethioninamine  (cytosol)

19. S-Adenosylmethioninamine:putrescine 3-aminopropyltransferase, EC 2.5.1.16
   Putrescine + S-Adenosylmethioninamine => H+ + 5-Methylthioadenosine + Spermidine  (cytosol)

20. S-Adenosylmethioninamine:putrescine 3-aminopropyltransferase, EC 2.5.1.16, 2.5.1.22
   Spermidine + S-Adenosylmethioninamine => H+ + 5-Methylthioadenosine + Spermine  (cytosol)

21. S-Adenosyl-L-methionine:DNA (cytosine-5-)-methyltransferase, EC 2.1.1.37
   S-Adenosyl-L-methionine + DNA cytosine => S-Adenosyl-homocysteine + H+ + DNA 5-methylcytosine  (cytosol)

22. L-Methionine methanethiol-lyase (deaminating), EC 4.4.1.11
   H2O + L-Methionine <=> NH3 + 2-Oxobutyrate + MTTL  (cytosol)

23. 3-Mercaptolactate:NAD+ oxidoreductase, EC 1.1.1.27
   NADH + H+ + Mercaptopyruvate => NAD + 3-Mercaptolactate  (cytosol)

24. L-Serine hydro-lyase (deaminating), EC 4.3.1.17
   L-Serine <=> H2O + Dehydroalanine  (cytosol)

25. Acetyl-CoA:L-homoserine O-acetyltransferase, EC 2.3.1.31
   Acetyl-CoA + L-Homoserine => CoA + O-Acetyl-L-homoserine  (cytosol)

26. O-Acetyl-L-homoserine acetate-lyase (adding methanethiol), EC 2.5.1.49
   H2S2O3 + O-Acetyl-L-homoserine + trdrd => Acetate + Sulfite + Homocysteine + trdox  (cytosol)

27. Succinyl-CoA:L-homoserine O-succinyltransferase, EC 2.3.1.46
   Succinyl-CoA + L-Homoserine => CoA + O-Succinyl-L-homoserine  (cytosol)

28. 2-hydroxy-3-keto-5-methylthiopentenyl-1-phosphate phophatase, EC 3.1.3.77
   H2O + 2-Hydroxy-3-keto-5-methylthiopentenyl-1-phosphate => Phosphate + H+ + 1,2-dihydroxy-3-keto-5-methylthiopentene  (cytosol)

Subsystem: Cysteine and methionine metabolism